One carbon pool by folate in Lacticaseibacillus paracasei
Subsystem of Lactobacillus paracasei strain 525_LPAR (Tjmoutinho/Lactobacillus), a genome-scale metabolic model of Lacticaseibacillus paracasei. It holds 11 reactions and 7 genes.
The model file names no subsystems; reactions are grouped by the subsystem or pathway that their identifiers have in BiGG, VMH, KEGG or MetaCyc, so a group may be only a fragment of its pathway.

1. 5-methyltetrahydrofolate:NADP+ oxidoreductase, EC 1.5.1.20
   NADP + 5-Methyltetrahydrofolate <=> NADPH + H+ + 5-10-Methylenetetrahydrofolate  (cytosol)
   Genes: 1597_._26_._peg_._257

2. 5,10-methylenetetrahydrofolate:NADP+ oxidoreductase, EC 1.5.1.5
   NADP + 5-10-Methylenetetrahydrofolate <=> NADPH + 5-10-Methenyltetrahydrofolate  (cytosol)
   Genes: 1597_._26_._peg_._2851 and 1597_._26_._peg_._2851

3. 5,10-Methenyltetrahydrofolate 5-hydrolase(decyclizing), EC 3.5.4.9
   H2O + 5-10-Methenyltetrahydrofolate <=> H+ + 10-Formyltetrahydrofolate  (cytosol)
   Genes: 1597_._26_._peg_._1742 or (1597_._26_._peg_._2851 and 1597_._26_._peg_._2851)

4. Formate:tetrahydrofolate ligase (ADP-forming), EC 6.3.4.3
   ATP + Formate + Tetrahydrofolate <=> ADP + Phosphate + 10-Formyltetrahydrofolate  (cytosol)
   Genes: 1597_._26_._peg_._1742

5. rxn03005, EC 2.1.2.2
   2 H+ + Tetrahydrofolate + N-Formyl-GAR <=> H2O + 5-10-Methenyltetrahydrofolate + GAR  (cytosol)
   Genes: 1597_._26_._peg_._2742

6. S-Aminomethyldihydrolipoylprotein:(6S)-tetrahydrofolate aminomethyltransferase (ammonia-forming), EC 2.1.2.10
   H2O + 5-10-Methenyltetrahydrofolate <=> H+ + 5-Formyltetrahydrofolate  (cytosol)
   Genes: 1597_._26_._peg_._2742

7. 5-Formyltetrahydrofolate:L-glutamate N-formiminotransferase, EC 2.1.2.5
   L-Glutamate + 5-Formyltetrahydrofolate <=> H+ + Tetrahydrofolate + N-Formyl-L-glutamate  (cytosol)
   Genes: 1597_._26_._peg_._2865

8. 5,6,7,8-Tetrahydrofolate:NADP+ oxidoreductase, EC 1.5.1.3
   NADP + Tetrahydrofolate <=> NADPH + H+ + Dihydrofolate  (cytosol)
   Genes: 1597_._26_._peg_._1663

9. Dihydrofolate:NADP+ oxidoreductase, EC 1.5.1.3
   NADP + Dihydrofolate <=> NADPH + H+ + Folate  (cytosol)
   Genes: 1597_._26_._peg_._1663

10. 5-Formyltetrahydrofolate cyclo-ligase (ADP-forming), EC 6.3.3.2
   ATP + 5-Formyltetrahydrofolate => ADP + Phosphate + 5-10-Methenyltetrahydrofolate  (cytosol)
   Genes: 1597_._26_._peg_._679

11. 5-methyltetrahydrofolate:NAD+ oxidoreductase, EC 1.5.1.20
   NAD + 5-Methyltetrahydrofolate <=> NADH + H+ + 5-10-Methylenetetrahydrofolate  (cytosol)
   Genes: 1597_._26_._peg_._257

Genes: 1597_._26_._peg_._257, 1597_._26_._peg_._2851, 1597_._26_._peg_._2865, 1597_._26_._peg_._1742, 1597_._26_._peg_._679, 1597_._26_._peg_._2742, 1597_._26_._peg_._1663